rhtoGEM (SysBioChalmers/workshops): Nitrogen metabolism
Organism: Rhodotorula toruloides
4 reactions and 4 genes.

reaction | equation | compartment | EC | gene rule | PMID
glutamate dehydrogenase (NAD) | H2O + L-glutamate + NAD -> 2-oxoglutarate + ammonium + H+ + NADH | cytoplasm | 1.4.1.2 | RHTO_07718 | -
glutamate dehydrogenase (NADP) | 2-oxoglutarate + ammonium + H+ + NADPH -> H2O + L-glutamate + NADP(+) | cytoplasm | 1.4.1.4 | RHTO_04650 | -
glutamine synthetase | ammonium + ATP + L-glutamate -> ADP + H+ + L-glutamine + phosphate | cytoplasm | 6.3.1.2 | RHTO_00673 | -
glutamate synthase (NADH2) | 2-oxoglutarate + H+ + L-glutamine + NADH -> 2 L-glutamate + NAD | cytoplasm | 1.4.1.14 | RHTO_00025 | -

Genes: RHTO_07718, RHTO_04650, RHTO_00025, RHTO_00673